A KEGG organism pathway
Organism: Flavobacterium sp. YJ01 (Prokaryotes > Bacteria > Bacteroidota > Flavobacterium)
Derived from the reference map by orthology, which does not show that the pathway is active here.
Only part of this genome's gene assignments is listed here.

Reactions:
* 2-Oxo-3-hydroxy-4-phosphobutanoate <=> O-Phospho-4-hydroxy-L-threonine. O-Phospho-4-hydroxy-L-threonine + 2-Oxoglutarate <=> 2-Oxo-3-hydroxy-4-phosphobutanoate + L-Glutamate (R05085, EC 2.6.1.52). Catalysed by phosphoserine aminotransferase: serC (P0R33_04470).
* Pyridoxine phosphate => Pyridoxal phosphate. Pyridoxine phosphate + Oxygen <=> Hydrogen peroxide + Pyridoxal phosphate (R00278, EC 1.4.3.5). Catalysed by pyridoxamine 5'-phosphate oxidase: pdxH (P0R33_20500).
* O-Phospho-4-hydroxy-L-threonine => 4-Hydroxy-L-threonine. O-Phospho-4-hydroxy-L-threonine + H2O <=> 4-Hydroxy-L-threonine + Orthophosphate (R05086, EC 4.2.3.1). Catalysed by threonine synthase: thrC (P0R33_03965).
* Pyridoxine <=> Pyridoxal. Pyridoxine + Oxygen <=> Pyridoxal + Hydrogen peroxide (R01711, EC 1.4.3.5). Catalysed by pyridoxamine 5'-phosphate oxidase: pdxH.
* Pyridoxamine phosphate => Pyridoxal phosphate. Pyridoxamine phosphate + H2O + Oxygen <=> Pyridoxal phosphate + Ammonia + Hydrogen peroxide (R00277, EC 1.4.3.5). Catalysed by pyridoxamine 5'-phosphate oxidase: pdxH.
* Pyridoxamine <=> Pyridoxal. Pyridoxamine + H2O + Oxygen <=> Pyridoxal + Ammonia + Hydrogen peroxide (R01710, EC 1.4.3.5). Catalysed by pyridoxamine 5'-phosphate oxidase: pdxH.

Name of this pathway: Vitamin B6 metabolism - Flavobacterium sp. YJ01
KEGG pathway fly00750
Class: Metabolism > Metabolism of cofactors and vitamins
